Path2Models BMID000000141557: Nitrogen metabolism
Organism: Coraliomargarita akajimensis (strain DSM 45221 / IAM 15411 / JCM 23193 / KCTC 12865)
19 reactions and 36 genes.
The model assigns no subsystems; reactions are grouped by the KEGG pathway of their KEGG reaction, so a group may be only a fragment of its pathway. Arrows are two-way because the pipeline did not curate directions.

1. L-Glutamate:ammonia ligase (ADP-forming) (MNXR32767_i), EC 6.3.1.2
   H(+) + L-glutamine zwitterion + ADP + phosphate ⇌ NH4(+) + ATP + L-glutamate  (intracellular)
   Genes: Caka_2072 or Caka_2744 or Caka_2989 or MetaCyc_GI4D_2112_MONOMER or MetaCyc_GI4D_2796_MONOMER

2. L-Glutamate:NADP+ oxidoreductase (transaminating) (MNXR31609_i), EC 1.4.1.13
   H(+) + 2-oxoglutarate + L-glutamine zwitterion + NADPH ⇌ NADP(+) + 2 L-glutamate  (intracellular)
   Genes: Caka_1870 or Caka_1527 or Caka_2525 or MetaCyc_GI4D_1909_MONOMER

3. L-glutamate:NAD+ oxidoreductase (transaminating) (MNXR31608_i), EC 1.4.1.14
   H(+) + NADH(2-) + 2-oxoglutarate + L-glutamine zwitterion ⇌ NAD(+) + 2 L-glutamate  (intracellular)
   Genes: Caka_1870 or Caka_1527 or Caka_2525 or MetaCyc_GI4D_1909_MONOMER

4. L-glutamate:NAD+ oxidoreductase (deaminating) (MNXR32818_i), EC 1.4.1.2, 1.4.1.3, 1.4.1.4
   H2O + NAD(+) + L-glutamate ⇌ H(+) + NADH(2-) + NH4(+) + 2-oxoglutarate  (intracellular)
   Genes: Caka_1527 or Caka_1870 or Caka_2525

5. L-Glutamate:NADP+ oxidoreductase (deaminating) (MNXR33333_i), EC 1.4.1.13, 1.4.1.2, 1.4.1.3, 1.4.1.4
   H2O + NADP(+) + L-glutamate ⇌ H(+) + NH4(+) + 2-oxoglutarate + NADPH  (intracellular)
   Genes: Caka_1527 or Caka_1870 or Caka_2525 or MetaCyc_GI4D_1909_MONOMER

6. L-glutamate:ferredoxin oxidoreductase (transaminating) (MNXR35431_i), EC 1.4.7.1
   2 H(+) + 2 reduced ferredoxin + 2-oxoglutarate + L-glutamine zwitterion ⇌ 2 oxidized ferredoxin + 2 L-glutamate  (intracellular)
   Genes: Caka_1869 or MetaCyc_GI4D_1909_MONOMER or MetaCyc_GI4D_1908_MONOMER

7. Ammonia:ferredoxin oxidoreductase (MNXR56716_i), EC 1.7.7.1
   7 H(+) + nitrite + 6 reduced ferredoxin ⇌ NH4(+) + 6 oxidized ferredoxin + 2 H2O  (intracellular)
   Genes: Caka_0346 or Caka_1366 or Caka_1426 or Caka_1427 or Caka_2912 or Caka_2913 or MetaCyc_GI4D_347_MONOMER

8. reduced ferredoxin:dinitrogen oxidoreductase (ATP-hydrolysing) (MNXR56267_i), EC 1.18.6.1
   8 H(+) + 8 reduced ferredoxin + 16 H2O + 16 ATP + dinitrogen ⇌ 2 NH4(+) + 8 oxidized ferredoxin + 16 ADP + 16 phosphate + H2  (intracellular)
   Genes: Caka_2837 or Caka_2838 or Caka_2839 or MetaCyc_GI4D_2890_MONOMER or MetaCyc_GI4D_2892_MONOMER or MetaCyc_GI4D_2893_MONOMER or MetaCyc_GI4D_2894_MONOMER

9. nitrite:ferredoxin oxidoreductase (MNXR7602_i), EC 1.7.7.2
   nitrite + 2 oxidized ferredoxin + H2O ⇌ 2 reduced ferredoxin + nitrate  (intracellular)
   Genes: Caka_0064 or Caka_0348

10. nitrite:acceptor oxidoreductase (MNXR56726_i), EC 1.7.99.4
   nitrite + H2O + an oxidized electron acceptor ⇌ nitrate + AH2  (intracellular)
   Genes: Caka_0064 or Caka_0348

11. nitrite:NAD+ oxidoreductase (MNXR10236_i), EC 1.17.3.2, 1.7.1.1, 1.7.1.2
   H(+) + NADH(2-) + nitrate ⇌ nitrite + H2O + NAD(+)  (intracellular)
   Genes: Caka_0064 or Caka_0348

12. NIRBD-RXN.c (MNXR55793_i), EC 1.6.6.-, 1.7.1.4
   5 H(+) + 3 NADH(2-) + nitrite ⇌ NH4(+) + 2 H2O + 3 NAD(+)  (intracellular)
   Genes: Caka_1366 or Caka_1426 or Caka_1427 or Caka_0346 or Caka_2912 or Caka_2913

13. ammonia:ferricytochrome-c oxidoreductase (MNXR16264_i), EC 1.7.2.2
   6 H(+) + nitrite + 6 ferrocytochrome c ⇌ NH4(+) + 2 H2O + 6 ferricytochrome c  (intracellular)
   Genes: Caka_2912 or Caka_2913 or Caka_0346 or Caka_1366 or Caka_1426 or Caka_1427

14. Nitrite reductase (NAD(P)H) (MNXR55794_i), EC 1.7.1.4
   5 H(+) + nitrite + 3 NADPH ⇌ NH4(+) + 2 H2O + 3 NADP(+)  (intracellular)
   Genes: Caka_1366 or Caka_1426 or Caka_1427 or Caka_0346 or Caka_2912 or Caka_2913 or MetaCyc_GI4D_1452_MONOMER or MetaCyc_GI4D_1453_MONOMER

15. nitrite:NADP+ oxidoreductase (MNXR6576_i), EC 1.7.1.1, 1.7.1.2, 1.7.1.3
   H(+) + nitrate + NADPH ⇌ nitrite + H2O + NADP(+)  (intracellular)
   Genes: Caka_0064 or Caka_0348

16. Reduced flavodoxin:dinitrogen oxidoreductase (ATP-hydrolysing) (MNXR59798_i), EC 1.19.6.1
   H2O + ATP + 6 a reduced flavodoxin + dinitrogen ⇌ 2 NH4(+) + 6 an oxidized flavodoxin + ADP + phosphate  (intracellular)
   Genes: Caka_2837 or Caka_2838 or Caka_2839

17. Carbon-dioxide:ammonia ligase (ADP-forming,carbamate-phosphorylating) (MNXR6370_i), EC 6.3.4.16
   3 H(+) + carbamoyl phosphate(2-) + 2 ADP + phosphate ⇌ CO(2) + NH4(+) + H2O + 2 ATP  (intracellular)
   Genes: MetaCyc_GI4D_2018_MONOMER or MetaCyc_GI4D_2551_MONOMER

18. carbonate hydro-lyase (carbon-dioxide-forming) (MNXR2856_i), EC 1.6.5.4, 4.2.1.1
   H(+) + bicarbonate ⇌ CO(2) + H2O  (intracellular)
   Genes: Caka_2231 or MetaCyc_GI4D_2873_MONOMER or MetaCyc_GI4D_2272_MONOMER

19. Nitrile aminohydrolase (MNXR14622_i), EC 3.5.5.1, 3.5.5.2, 3.5.5.5, 3.5.5.7
   2 H2O + a nitrile ⇌ NH4(+) + fatty acid anion  (intracellular)
   Genes: MetaCyc_GI4D_191_MONOMER or MetaCyc_GI4D_1175_MONOMER

Genes: Caka_1870, Caka_1527, Caka_2525, MetaCyc_GI4D_1909_MONOMER, Caka_2072, Caka_2744, Caka_2989, MetaCyc_GI4D_2112_MONOMER, MetaCyc_GI4D_2796_MONOMER, Caka_1869, MetaCyc_GI4D_1908_MONOMER, Caka_0064, Caka_0348, Caka_2912, Caka_2913, Caka_0346, Caka_1366, Caka_1426, Caka_1427, MetaCyc_GI4D_1452_MONOMER, MetaCyc_GI4D_1453_MONOMER, MetaCyc_GI4D_347_MONOMER, Caka_2837, Caka_2838, Caka_2839, MetaCyc_GI4D_2890_MONOMER, MetaCyc_GI4D_2892_MONOMER, MetaCyc_GI4D_2893_MONOMER, MetaCyc_GI4D_2894_MONOMER, Caka_2231, MetaCyc_GI4D_2873_MONOMER, MetaCyc_GI4D_2272_MONOMER, MetaCyc_GI4D_2018_MONOMER, MetaCyc_GI4D_2551_MONOMER, MetaCyc_GI4D_191_MONOMER, MetaCyc_GI4D_1175_MONOMER